One subsystem of BackhedF 2015 SID1 4M bin 20 (danielan49378-dotcom/spatial-dfba-microbiome), a genome-scale metabolic model of an organism or community that the file does not name: 3 reactions and 3 genes.
The model file names no subsystems; reactions are grouped by the subsystem or pathway that their identifiers have in BiGG, VMH, KEGG or MetaCyc, so a group may be only a fragment of its pathway.

1. Phosphoserine Transaminase, EC 2.6.1.52
   3-phosphonatooxypyruvate(3-) + L-glutamate -> 2-Oxoglutarate + O-Phospho-L-serine  (cytosol)
   Genes: BackhedF_2015__SID1_4M__bin.20.fa.RAST.CDS.1580

2. Phosphoserine Phosphatase (L-Serine), EC 3.1.3.3
   H2O + O-Phospho-L-serine -> phosphate + L-serine  (cytosol)
   Genes: BackhedF_2015__SID1_4M__bin.20.fa.RAST.CDS.366

3. Glycine Hydroxymethyltransferase, Reversible, EC 2.1.2.1
   L-serine + 5,6,7,8-Tetrahydrofolate <-> Glycine + H2O + 5,10-Methylenetetrahydrofolate  (cytosol)
   Genes: BackhedF_2015__SID1_4M__bin.20.fa.RAST.CDS.927

Subsystem: Glycine and Serine Metabolism